Path2Models BMID000000142707: Folate biosynthesis
Organism: Clostridium thermocellum (strain DSM 1313 / LMG 6656 / LQ8)
21 reactions and 9 genes.
The model assigns no subsystems; reactions are grouped by the KEGG pathway of their KEGG reaction, so a group may be only a fragment of its pathway. Arrows are two-way because the pipeline did not curate directions.

1. dihydrofolate:NAD+ oxidoreductase, EC 1.5.1.3
   H(+) + NADH(2-) + folate <=> dihydrofolate(2-) + NAD(+)  (intracellular)
   Genes: Clo1313_1031
   KEGG R02235

2. 5,6,7,8-tetrahydrofolate:NAD+ oxidoreductase, EC 1.5.1.3
   H(+) + NADH(2-) + dihydrofolate(2-) <=> (6S)-5,6,7,8-tetrahydrofolate + NAD(+)  (intracellular)
   Genes: Clo1313_1031
   KEGG R00936

3. 5,6,7,8-tetrahydrofolate:NAD+ oxidoreductase, EC 1.5.1.3
   2 H(+) + 2 NADH(2-) + folate <=> (6S)-5,6,7,8-tetrahydrofolate + 2 NAD(+)  (intracellular)
   Genes: Clo1313_1031
   KEGG R00937

4. 5,6,7,8-tetrahydrofolate:NADP+ oxidoreductase, EC 1.5.1.3
   H(+) + dihydrofolate(2-) + NADPH <=> NADP(+) + (6S)-5,6,7,8-tetrahydrofolate  (intracellular)
   Genes: Clo1313_1031
   KEGG R00939

5. dihydrofolate:NADP+ oxidoreductase, EC 1.5.1.3
   H(+) + NADPH + folate <=> dihydrofolate(2-) + NADP(+)  (intracellular)
   Genes: Clo1313_1031
   KEGG R02236

6. 7,8-dihydropteroate:L-glutamate ligase (ADP-forming), EC 6.3.2.12, 6.3.2.17
   H(+) + dihydrofolate(2-) + ADP + phosphate <=> ATP + L-glutamate + 7,8-dihydropteroate  (intracellular)
   Genes: Clo1313_0864
   KEGG R02237

7. 2-amino-4-hydroxy-6-hydroxymethyl-7,8-dihydropteridine-diphosphate:4-aminobenzoate 2-amino-4-hydroxydihydropteridine-6-methenyltransferase, EC 2.5.1.15
   2-Amino-4-hydroxy-6-hydroxymethyl-7,8-dihydropteridine diphosphate + 4-aminobenzoate <=> diphosphate(3-) + 7,8-dihydropteroate  (intracellular)
   Genes: Clo1313_0168
   KEGG R03067

8. 2-amino-4-hydroxy-6-hydroxymethyl-7,8-dihydropteridine:4-aminobenzoate 2-amino-4-hydroxydihydropteridine-6-methenyltransferase, EC 2.5.1.15
   H2O + 7,8-dihydropteroate <=> 4-aminobenzoate + 2-amino-6-(hydroxymethyl)-7,8-dihydropteridin-4-ol  (intracellular)
   Genes: Clo1313_0168
   KEGG R03066

9. ATP:2-amino-4-hydroxy-6-hydroxymethyl-7,8-dihydropteridine 6'-pyrophosphotransferase, EC 2.7.6.3
   H(+) + 2-Amino-4-hydroxy-6-hydroxymethyl-7,8-dihydropteridine diphosphate + AMP <=> ATP + 2-amino-6-(hydroxymethyl)-7,8-dihydropteridin-4-ol  (intracellular)
   Genes: Clo1313_0170
   KEGG R03503

10. 2-amino-4-hydroxy-6-(D-erythro-1,2,3-trihydroxypropyl)-7,8-dihydropteridine glycolaldehyde-lyase, EC 4.1.2.25
   7,8-dihydroneopterin <=> glycolaldehyde + 2-amino-6-(hydroxymethyl)-7,8-dihydropteridin-4-ol  (intracellular)
   Genes: Clo1313_0169
   KEGG R03504

11. Tetrahydrofolyl-[Glu](n):L-glutamate gamma-ligase (ADP-forming), EC 6.3.2.17
   Tetrahydrofolyl-[Glu](n) + ATP + L-glutamate <=> Tetrahydrofolyl-[Glu](n) + ADP + phosphate  (intracellular)
   Genes: Clo1313_0864
   KEGG R04241

12. Tetrahydrofolate:L-glutamate gamma-ligase (ADP-forming), EC 6.3.2.17
   ATP + (6S)-5,6,7,8-tetrahydrofolate + L-glutamate <=> a tetrahydrofolate-glutamate + ADP + phosphate  (intracellular)
   Genes: Clo1313_0864
   KEGG R00942

13. 5,6,7,8-tetrahydrofolate:NADP+ oxidoreductase, EC 1.5.1.3
   2 H(+) + 2 NADPH + folate <=> 2 NADP(+) + (6S)-5,6,7,8-tetrahydrofolate  (intracellular)
   Genes: Clo1313_1031
   KEGG R00940

14. GTP 8,9-hydrolase, EC 3.5.4.16
   H(+) + H2O + GTP <=> Formamidopyrimidine nucleoside triphosphate  (intracellular)
   Genes: Clo1313_2876
   KEGG R00428

15. formamidopyrimidine nucleoside triphosphate amidohydrolase, EC 3.5.4.16
   H2O + Formamidopyrimidine nucleoside triphosphate <=> 2 H(+) + formate + triaminopyrimidine triphosphate  (intracellular)
   Genes: Clo1313_2876
   KEGG R05046

16. 2,5-Diaminopyrimidine nucleoside triphosphate mutase, EC 3.5.4.16
   H(+) + triaminopyrimidine triphosphate <=> 2,5-Diamino-6-(5'-triphosphoryl-3',4'-trihydroxy-2'-oxopentyl)- amino-4-oxopyrimidine  (intracellular)
   Genes: Clo1313_2876
   KEGG R05048

17. 2-Amino-4-hydroxy-6-(erythro-1,2,3-trihydroxypropyl) dihydropteridine triphosphate hydrolase, EC 3.5.4.16
   H(+) + H2O + 7,8-dihydroneopterin 3'-triphosphate(4-) <=> 2,5-Diamino-6-(5'-triphosphoryl-3',4'-trihydroxy-2'-oxopentyl)- amino-4-oxopyrimidine  (intracellular)
   Genes: Clo1313_2876
   KEGG R04639

18. 7-carboxy-7-carbaguanine:ammonia ligase (ADP-forming), EC 6.3.4.20
   H(+) + H2O + 7-cyano-7-deazaguanine + ADP + phosphate <=> NH4(+) + ATP + 7-carboxy-7-deazaguanine  (intracellular)
   Genes: Clo1313_0656
   KEGG R09978

19. 6-carboxy-5,6,7,8-tetrahydropterin ammonia-lyase, EC 4.3.99.3
   H(+) + 6-carboxy-5,6,7,8-tetrahydropterin <=> NH4(+) + 7-carboxy-7-deazaguanine  (intracellular)
   Genes: Clo1313_0658
   KEGG R10002

20. 2-amino-4-hydroxy-6-(erythro-1,2,3-trihydroxypropyl) dihydropteridine triphosphate lyase, EC 4.2.3.12
   H(+) + triphosphate(4-) + 6-pyruvoyl-5,6,7,8-tetrahydropterin <=> H(+) + 7,8-dihydroneopterin 3'-triphosphate(4-)  (intracellular)
   Genes: Clo1313_0657
   KEGG R04286

21. 7,8-dihydroneopterin 3'-triphosphate acetaldehyde-lyase (6-carboxy-5,6,7,8-tetrahydropterin and triphosphate-forming), EC 4.1.2.50
   H(+) + H2O + 7,8-dihydroneopterin 3'-triphosphate(4-) <=> 2 H(+) + 6-carboxy-5,6,7,8-tetrahydropterin + triphosphate(4-) + acetaldehyde  (intracellular)
   Genes: Clo1313_0657
   KEGG R09959